One subsystem of Empty model structure (CompBtBs/COBRAxy), a genome-scale metabolic model of an organism or community that the file does not name: 1 reaction.

Boundary reactions, extracellular, both ways: glycinex.

Subsystem: ['Glycine exchange']